Path2Models BMID000000140492: Aminoacyl-tRNA biosynthesis
Organism: Prochlorococcus marinus (strain MIT 9313)
22 reactions and 25 genes.
The model assigns no subsystems; reactions are grouped by the KEGG pathway of their KEGG reaction, so a group may be only a fragment of its pathway. Arrows are two-way because the pipeline did not curate directions.

reaction | equation | compartment | EC | gene rule | PMID
MNXR55425_i: 10-Formyltetrahydrofolate:L-methionyl-tRNA N-formyltransferase | (6S)-5,6,7,8-tetrahydrofolate + N-formylmethionyl-tRNA(fMet) <-> 10-formyltetrahydrofolate(2-) + Met-tRNA(Met) | intracellular | 2.1.2.9 | PMT0772 | -
MNXR48613_i: L-Methionine:tRNAMet ligase (AMP-forming) | H(+) + diphosphate(3-) + AMP + Met-tRNA(Met) <-> ATP + L-methionine zwitterion + tRNA(Met) | intracellular | 6.1.1.10 | PMT0743 | -
MNXR55176_i: L-Cysteine:tRNA(Cys) ligase (AMP-forming) | H(+) + ATP + L-cysteine zwitterion + tRNA(Cys) <-> diphosphate(3-) + AMP + L-cysteinyl-tRNA(Cys) | intracellular | 6.1.1.16 | PMT1159 | -
MNXR48752_i: L-glutamate:tRNA(Glu) ligase (AMP-forming) | ATP + L-glutamate + tRNA(Glu) <-> diphosphate(3-) + AMP + L-glutamyl-tRNA(Glu) | intracellular | 6.1.1.17, 6.1.1.24 | PMT1308 or PMT1394 | -
MNXR59559_i: Glu-tRNA(Gln):L-glutamine amido-ligase(ADP-forming) | H2O + ATP + L-glutamine zwitterion + L-glutamyl-tRNA(Glu) <-> 2 H(+) + ADP + L-glutamate + Gln-tRNA(Gln) + phosphate | intracellular | 6.3.5.7 | PMT0648 or PMT1815 or PMT2139 | -
MNXR36000_i: Asp-tRNA(Asn):L-glutamine amido-ligase (ADP-forming) | H2O + ATP + L-glutamine zwitterion + L-aspartyl-tRNA(Asn) <-> 2 H(+) + ADP + L-glutamate + Asn-tRNA(Asn) + phosphate | intracellular | 6.3.5.6 | PMT0648 or PMT1815 or PMT2139 | -
MNXR48610_i: L-Isoleucine:tRNA(Ile) ligase (AMP-forming) | H(+) + diphosphate(3-) + AMP + L-isoleucyl-tRNA(Ile) <-> L-isoleucine zwitterion + ATP + tRNA(Ile) | intracellular | 6.1.1.5 | PMT1817 | -
MNXR48609_i: L-Histidine:tRNA(His) ligase (AMP-forming) | H(+) + diphosphate(3-) + AMP + L-histidyl-tRNA(His) <-> L-histidine zwitterion + ATP + tRNA(His) | intracellular | 6.1.1.21 | PMT1905 | -
MNXR48614_i: L-Phenylalanine:tRNA(Ala) ligase (AMP-forming) | H(+) + diphosphate(3-) + AMP + L-phenylalanyl-tRNA(Phe) <-> ATP + tRNA(Phe) + L-phenylalanine | intracellular | 6.1.1.20 | PMT0367 or PMT0738 | -
MNXR48603_i: L-Arginine:tRNA(Arg) ligase (AMP-forming) | 2 H(+) + diphosphate(3-) + AMP + Arg-tRNA(Arg) <-> ATP + L-argininium(1+) + tRNA(Arg) | intracellular | 6.1.1.19 | PMT2070 | -
MNXR48608_i: glycine:tRNA(Gly) ligase (AMP-forming) | H(+) + diphosphate(3-) + AMP + glycyl-tRNA(Gly) <-> glycine + ATP + tRNA(Gly) | intracellular | 6.1.1.14 | PMT0283 or PMT0578 | -
MNXR55086_i: L-Aspartate:tRNA(Asp) ligase (AMP-forming) | ATP + L-aspartate(1-) + tRNA(Asp) <-> diphosphate(3-) + AMP + L-aspartyl-tRNA(Asn) | intracellular | 6.1.1.12, 6.1.1.23 | PMT2216 | -
MNXR48615_i: L-Serine:tRNA(Ser) ligase (AMP-forming) | H(+) + diphosphate(3-) + AMP + L-seryl-tRNA(Ser) <-> ATP + L-serine + tRNA(Ser) | intracellular | 6.1.1.11 | PMT1374 | -
MNXR60695_i: L-serine:tRNASec ligase (AMP-forming) | H(+) + ATP + L-serine + tRNA(Sec) <-> diphosphate(3-) + AMP + L-seryl-tRNA(Sec) | intracellular | 6.1.1.11 | PMT1374 | -
MNXR50045_i: L-Valine:tRNAVal ligase (AMP-forming) | H(+) + diphosphate(3-) + AMP + L-valyl-tRNA(Val) <-> L-valine zwitterion + ATP + tRNA(Val) | intracellular | 6.1.1.9 | PMT2191 | -
MNXR39686_i: L-Alanine:tRNA(Ala) ligase (AMP-forming) | H(+) + diphosphate(3-) + AMP + Ala-tRNA(Ala) <-> ATP + L-alanine zwitterion + tRNA(Ala) | intracellular | 6.1.1.7 | PMT2157 | -
MNXR55679_i: L-Lysine:tRNALys ligase (AMP-forming) | H(+) + ATP + L-lysinium(1+) + MNXM95609 <-> diphosphate(3-) + AMP + L-lysyl-tRNA(Lys) | intracellular | 6.1.1.6 | PMT0147 | -
MNXR48611_i: L-Leucine:tRNA(Leu) ligase (AMP-forming) | H(+) + diphosphate(3-) + AMP + Leu-tRNA(Leu) <-> L-leucine zwitterion + ATP + tRNA(Leu) | intracellular | 6.1.1.4 | PMT0715 | -
MNXR48616_i: L-Threonine:tRNA(Thr) ligase (AMP-forming) | H(+) + diphosphate(3-) + AMP + L-threonyl-tRNA(Thr) <-> L-threonine zwitterion + ATP + tRNA(Thr) | intracellular | 6.1.1.3 | PMT0424 | -
MNXR48617_i: L-Tryptophan -tRNA(Trp) ligase (AMP-forming) | H(+) + diphosphate(3-) + AMP + L-tryptophyl-tRNA(Trp) <-> ATP + tRNA(Trp) + L-tryptophan zwitterion | intracellular | 6.1.1.2 | PMT0422 | -
MNXR39679_i: L-Tyrosine:tRNA(Tyr) ligase (AMP-forming) | H(+) + diphosphate(3-) + AMP + L-tyrosyl-tRNA(Tyr) <-> ATP + L-tyrosine zwitterion + tRNA(Tyr) | intracellular | 6.1.1.1 | PMT1403 | -
MNXR39691_i: L-proline:tRNA(Pro) ligase (AMP-forming) | H(+) + diphosphate(3-) + AMP + L-prolyl-tRNA(Pro) <-> L-proline + ATP + tRNA(Pro) | intracellular | 6.1.1.15 | PMT1259 | -